Lactobacillus plantarum strain RI-265 (Tjmoutinho/Lactobacillus): Fructose and mannose metabolism
Organism: Lactiplantibacillus plantarum
7 reactions and 8 genes.
The model file names no subsystems; reactions are grouped by the subsystem or pathway that their identifiers have in BiGG, VMH, KEGG or MetaCyc, so a group may be only a fragment of its pathway.

1. D-sorbitol-6-phosphate:NAD 2-oxidoreductase (rxn03886_c), EC 1.1.1.140
   NAD + Sorbitol 6-phosphate <-> NADH + H+ + D-fructose-6-phosphate  (cytosol)
   Genes: 1590_._622_._peg_._1456 or 1590_._622_._peg_._1456

2. ATP:6-deoxy-L-galactose 1-phosphotransferase (rxn02262_c), EC 2.7.1.52
   ATP + L-Fucose <-> ADP + H+ + L-Fucose 1-phosphate  (cytosol)
   Genes: 1590_._622_._peg_._2901

3. ATP:D-fructose 1-phosphotransferase (rxn00627_c), EC 2.7.1.3
   ATP + D-Fructose <-> ADP + H+ + D-fructose-1-phosphate  (cytosol)
   Genes: 1590_._622_._peg_._1627

4. ATP:D-fructose-1-phosphate 6-phosphotransferase (rxn01492_c), EC 2.7.1.56
   ATP + D-fructose-1-phosphate <-> ADP + H+ + D-fructose-1,6-bisphosphate  (cytosol)
   Genes: 1590_._622_._peg_._2901 or 1590_._622_._peg_._2358

5. D-Fructose 1-phosphate D-glyceraldehyde-3-phosphate-lyase (rxn01870_c), EC 4.1.2.13
   D-fructose-1-phosphate <-> Glycerone-phosphate + D-Glyceraldehyde  (cytosol)
   Genes: 1590_._622_._peg_._144

6. L-Rhamnulose-1-phosphate lactaldehyde-lyase (rxn01621_c), EC 4.1.2.19
   L-Rhamnulose 1-phosphate <-> Glycerone-phosphate + L-Lactaldehyde  (cytosol)
   Genes: 1590_._622_._peg_._2665 or 1590_._622_._peg_._3143

7. ATP:D-glyceraldehyde 3-phosphotransferase (rxn00780_c), EC 2.7.1.28
   ATP + D-Glyceraldehyde <-> ADP + H+ + Glyceraldehyde3-phosphate  (cytosol)
   Genes: 1590_._622_._peg_._1086

Genes: 1590_._622_._peg_._1086, 1590_._622_._peg_._2901, 1590_._622_._peg_._2358, 1590_._622_._peg_._1456, 1590_._622_._peg_._1627, 1590_._622_._peg_._144, 1590_._622_._peg_._2665, 1590_._622_._peg_._3143